matlab (sysbiolux/ISB705MetabolicNetworkModeling): Fatty acid oxidation (part 2 of 7)
Organism: Homo sapiens
961 reactions and 90 genes.

- H+ + L-Carnitine + Malonyl Coenzyme A <-> CoA + Malonyl-Carnitin in the cytosol. Palmitoyl Coenzyme A:L-Carnitine O-Palmitoyltransferase (EC 2.3.1.21), encoded by CPT1A and CPT2. PMID 1735445, 1988962, 2355017, 6361812, 7892212.
- L-Carnitine + Decanoyl Coenzyme A (N-C10:0 Coenzyme A) <-> CoA + Decanoyl Carnitine in the cytosol. Production of Decanoylcarnitine, encoded by CPT1A or CPT1B or CPT1C. PMID 18767270, 18075239.
- Decanoyl Carnitine [cytosol] -> Decanoyl Carnitine [extracellular space]. Transport of Decanoyl Carnitine into Extra Cellular Space, no gene assigned. elevated in MCAD
- L-Carnitine + Decenoyl Coenzyme A <-> CoA + Decenoyl Carnitine in the cytosol. Production of Decenoylcarnitine, encoded by CPT1A or CPT1B or CPT1C. PMID 7551818.
- Decenoyl Carnitine [cytosol] -> Decenoyl Carnitine [extracellular space]. Transport of Decenoyl Carnitine into Extra Cellular Space, no gene assigned. elevated in MCAD
- L-Carnitine + Decadienoyl Coenzyme A <-> CoA + Decadienoyl Carnitine in the cytosol. Production of Decadienoylcarnitine, encoded by CPT1A or CPT1B or CPT1C. PMID 19578400.
- Decadienoyl Carnitine [cytosol] -> Decadienoyl Carnitine [extracellular space]. Transport of Decadienoyl Carnitine into the Extra Cellular Space, no gene assigned. PMID 21215187. blood levels measured for evaluating carnitine nutritional status and  fatty acid and organic acid disorders
- L-Carnitine + Sebacoyl Coenzyme A <-> CoA + Sebacoyl Carnitine in the cytosol. Production of Sebacoylcarnitine, encoded by CPT1A or CPT1B or CPT1C. PMID 20173117.
- Sebacoyl Carnitine [peroxisome] <-> Sebacoyl Carnitine [cytosol]. Transport of Sebacoyl Carnitine into Cytosol, encoded by SLC25A20. acyl carnitines transported by CACT.
- Sebacoyl Carnitine [cytosol] -> Sebacoyl Carnitine [extracellular space]. Transport of Sebacoyl Carnitine into Extra Cellular Space, no gene assigned. PMID 6959231, 3119938. elevated levels in urine in case of dicarboxylic aciduria
- L-Carnitine + (S)-3-Hydroxydecanoyl Coenzyme A <-> CoA + 3-Hydroxydecanoylcarnitine in the cytosol. Production of 3-Ohdecanoylcarnitinec, encoded by CPT1A or CPT1B or CPT1C.
- 3-Hydroxydecanoylcarnitine [cytosol] -> 3-Hydroxydecanoylcarnitine [extracellular space]. Transport of 3-Hydroxydecanoyl Carnitine into Extra Cellular Space, no gene assigned. increased amounts in MCKAT and SCAD.
- L-Carnitine + Lauroyl Coenzyme A <-> CoA + Lauroyl Carnitine in the cytosol. Production of Dodecanoylcarnitine, encoded by CPT1A or CPT1B or CPT1C. PMID 12828998, 9498103, 3955080.
- Lauroyl Carnitine [cytosol] -> Lauroyl Carnitine [extracellular space]. Transport of Lauroyl Carnitine into Extra Cellular Space, no gene assigned. PMID 12828998, 9498103. biomarker for VLCAD is C14:1/C12 ratio in blood. Mitochondrial origin has been assumed. Abnormal concentration in multiple acyl coa dehydrogenase deficiency, carnitine uptake defect and glutaric aciduria-2.
- L-Carnitine + Trans-Dodec-2-Enoyl Coenzyme A <-> CoA + Dodecenoyl Carnitine in the cytosol. Production of Dodecenoylcarnitine, encoded by CPT1A or CPT1B or CPT1C. PMID 18678604.
- Dodecenoyl Carnitine [cytosol] -> Dodecenoyl Carnitine [extracellular space]. Transport of Dodecenoyl Carnitine into Extra Cellular Space, no gene assigned. abnormal in carnitine uptake defect.
- L-Carnitine + (S)-3-Hydroxydodecanoyl Coenzyme A <-> CoA + 3-Hydroxydodecanoylcarnitine in the cytosol. Production of 3-Ohdodecanoylcarnitinec, encoded by CPT1A or CPT1B or CPT1C.
- 3-Hydroxydodecanoylcarnitine [cytosol] -> 3-Hydroxydodecanoylcarnitine [extracellular space]. Transport of 3-Hydroxydodecanoyl Carnitine into Extra Cellular Space, no gene assigned. increased amounts of C12OH in mouse brain in LCHAD.
- L-Carnitine + Myristoyl Coenzyme A <-> CoA + Tetradecenoylcarnitine(5) in the cytosol. Production of Myristoylcarnitine, encoded by CPT1A or CPT1B or CPT1C. PMID 19137688, 15653102, 12403251.
- Tetradecenoylcarnitine(5) [cytosol] <-> Tetradecenoylcarnitine(5) [mitochondrion]. Transport into the Mitochondria (Carnitine), encoded by SLC25A20.
- Tetradecenoylcarnitine(5) [cytosol] -> Tetradecenoylcarnitine(5) [extracellular space]. Transport of Myristoyl Carnitine into Extra Cellular Space, no gene assigned. elevated in VLCAD
- 2 H+ + L-Carnitine + 9E-Tetradecenoyl Coenzyme A <-> CoA + Tetradecenoylcarnitine(5) in the cytosol. Carnitine O-Palmitoyltransferase (EC 2.3.1.21), encoded by CPT1A or CPT1C or CPT1B.
- L-Carnitine + Tetradecenoyl Coenzyme A <-> CoA + Tetradecenoyl Carnitine in the cytosol. Production of Tetradecenoylcarnitine, encoded by CPT1A or CPT1B or CPT1C. PMID 19327992, 18670371, 15466478, 11433098.
- Tetradecenoyl Carnitine [cytosol] -> Tetradecenoyl Carnitine [extracellular space]. Transport of Tetradecenoyl Carnitine into Extra Cellular Space, no gene assigned. elevated in VLCAD
- L-Carnitine + 3-Hydroxy Tetradecenoyl-7 Coenzyme A <-> CoA + 3-Hydroxy Tetradecenoyl-7-Carnitine in the cytosol. Production of 3-Hydroxytetradecenoyl Carnitine, encoded by CPT1A or CPT1B or CPT1C. PMID 21281499.
- 3-Hydroxy Tetradecenoyl-7-Carnitine [cytosol] -> 3-Hydroxy Tetradecenoyl-7-Carnitine [extracellular space]. Excretion of 3-Hydroxy Tetradecenoyl-7-Carnitine, no gene assigned. PMID 21281499.
- L-Carnitine + Tetradecadienoyl Coenzyme A <-> CoA + Tetradecadienoyl Carnitine in the cytosol. Production of Tetradecadienoylcarnitine, encoded by CPT1A or CPT1B or CPT1C. PMID 11433098.
- Tetradecadienoyl Carnitine [cytosol] -> Tetradecadienoyl Carnitine [extracellular space]. Transport of Tetradecadienoyl Carnitine into Extra Cellular Space, no gene assigned. elevated in VLCAD
- L-Carnitine + 3-Hydroxy Trans5,8Tetradecadienoyl Coenzyme A <-> CoA + 3-Hydroxy Trans5,8Tetradecadienoyl Carnitine in the cytosol. Production of 3-Hydroxytetradeca Dienoyl Carnitine, encoded by CPT1A or CPT1B or CPT1C. PMID 21281499.
- 3-Hydroxy Trans5,8Tetradecadienoyl Carnitine [cytosol] -> 3-Hydroxy Trans5,8Tetradecadienoyl Carnitine [extracellular space]. Excretion of 3-Hydroxy Trans5,8Tetradecadienoyl Carnitine, no gene assigned. PMID 21281499.
- L-Carnitine + (S)-3-Hydroxytetradecanoyl Coenzyme A <-> CoA + 3-Hydroxy-Tetradecanoyl Carnitine in the cytosol. Production of 3-Hydroxytetradecanoylcarnitine, encoded by CPT1A or CPT1B or CPT1C. molecular genetics and metabolism,Volume 85, Issue 2, June 2005, Pages 108-114
- 3-Hydroxy-Tetradecanoyl Carnitine [cytosol] -> 3-Hydroxy-Tetradecanoyl Carnitine [extracellular space]. Transport of 3-Hydroxy-Tetradecanoyl Carnitine into Extra Cellular Space, no gene assigned. PMID 20583174. abnormal increased pattern in LCHAD.
- L-Carnitine + 3-Hydroxyhexadecenoyl Coenzyme A <-> CoA + 3-Hydroxyhexadecenoylcarnitine in the cytosol. Production of 3-Hydroxyhexadecenoylcarnitine, encoded by CPT1A or CPT1B or CPT1C.
- 3-Hydroxyhexadecenoylcarnitine [cytosol] -> 3-Hydroxyhexadecenoylcarnitine [extracellular space]. Transport of 3-Hydroxyhexadecenoyl Carnitine into Extra Cellular Space, no gene assigned. elevated C16:1OH in LCHAD and TFP deficiency
- L-Carnitine + 3-Hydroxy Trans7,10-Hexadecadienoyl Coenzyme A <-> CoA + 3-Hydroxy Trans7,10-Hexadecadienoyl Carnitine in the cytosol. Production of 3-Hydroxy Hexadecadienoyl Carnitine, encoded by CPT1A or CPT1B or CPT1C. PMID 21281499.
- 3-Hydroxy Trans7,10-Hexadecadienoyl Carnitine [cytosol] -> 3-Hydroxy Trans7,10-Hexadecadienoyl Carnitine [extracellular space]. Excretion of 3-Hydroxy Trans7,10-Hexadecadienoyl Carnitine, no gene assigned. PMID 21281499.
- L-Carnitine + Hexadecanedioyl Coenzyme A <-> CoA + Hexadecanedioic Acid Mono-L-Carnitine Ester in the cytosol. Production of Hexadecanedioylcarnitine, encoded by CPT1A or CPT1B or CPT1C. PMID 20173117.
- Hexadecanedioic Acid Mono-L-Carnitine Ester [cytosol] -> Hexadecanedioic Acid Mono-L-Carnitine Ester [extracellular space]. Transport of Hexadecanedioic Acid Mono-L-Carnitine Ester into Extra Cellular Space, no gene assigned. elevated in reyes syndrome
- L-Carnitine + 3-Hydroxyhexadecanoyl Coenzyme A <-> CoA + 3-Hydroxyhexadecanoylcarnitine in the cytosol. Production of 3-Hydroxyhexadecanoylcarnitinec, encoded by CPT1A or CPT1B or CPT1C.
- 3-Hydroxyhexadecanoylcarnitine [cytosol] -> 3-Hydroxyhexadecanoylcarnitine [extracellular space]. Transport of 3-Hydroxyhexadecanoyl Carnitine into Extra Cellular Space, no gene assigned. elevated C16OH in LCHAD and TFP deficiency
- L-Carnitine + 3-Hydroxyoctadecenoyl Coenzyme A <-> CoA + 3-Hydroxy-Octadecenoyl Carnitine in the cytosol. Production of 3-Hydroxyoctadecenoylcarnitinec, encoded by CPT1A or CPT1B or CPT1C.
- 3-Hydroxy-Octadecenoyl Carnitine [cytosol] -> 3-Hydroxy-Octadecenoyl Carnitine [extracellular space]. Transport of 3-Hydroxy-Octadecenoyl Carnitine into Extra Cellular Space, no gene assigned. elevated in LCHAD and TFP deficiency.
- L-Carnitine + 3-Hydroxyoctadecadienoyl Coenzyme A <-> CoA + 3-Hydroxyoctadecadienoylcarnitine in the cytosol. Production of 3-Hydroxyoctadecadienoylcarnitine, encoded by CPT1A or CPT1B or CPT1C.
- 3-Hydroxyoctadecadienoylcarnitine [cytosol] -> 3-Hydroxyoctadecadienoylcarnitine [extracellular space]. Transport of 3-Hydroxyoctadecadienoyl Carnitine into Extra Cellular Space, no gene assigned. detected in FAO disorders
- L-Carnitine + (S)-3-Hydroxyoctadecanoyl Coenzyme A <-> CoA + 3-Hydroxyoctadecanoyl Carnitine in the cytosol. Production of 3-Hydroxyoctadecanoylcarnitine, encoded by CPT1A or CPT1B or CPT1C. PMID 7977144.
- 3-Hydroxyoctadecanoyl Carnitine [cytosol] -> 3-Hydroxyoctadecanoyl Carnitine [extracellular space]. Transport of 3-Hydroxyoctadecanoyl Carnitine into Extra Cellular Space, no gene assigned. elevated in LCHAD and TFP deficiency.
- CoA + Butyryl Carnitine <-> Butanoyl Coenzyme A + L-Carnitine in the mitochondrion. Transport of Butyryl Carnitine in the Mitochondrial Matrix for Final Hydrolysis, encoded by CPT2. CPT-2 reaction
- H2O + NAD+ + CoA + FAD + Butanoyl Coenzyme A -> H+ + NADH + 2 Acetyl Coenzyme A + FADH2 in the mitochondrion. Fatty Acid Beta Oxidation (C4->C2), Mitochondrial, encoded by ACADS and ECHS1 and HADH and ACAA2. PMID 20195903, 20490924.
- CoA + 11-Octadecenoyl Carnitine <-> L-Carnitine + 11-Octadecenoyl Coenzyme A in the mitochondrion. Transport of 11-Octadecenoyl Carnitine into the Mitochondrial Matrix, encoded by CPT2.
- CoA + Octadecenoyl Carnitine (Hypothetical, Position Of Double Bond Unknown) <-> L-Carnitine + Octadecenoyl Coenzyme A in the mitochondrion. Transport of Octadecenoyl Coenzyme A into Mitochondrial Matrix, encoded by CPT2.
- H2O + FAD + Octadecenoyl Coenzyme A -> FADH2 + 3-Hydroxyoctadecenoyl Coenzyme A in the mitochondrion. Fatty Acid Beta Oxidation (C18:1->C18:1Oh), Mitochondrial, encoded by ACADVL and HADHA. PMID 9510849.
- 3-Hydroxyoctadecenoyl Coenzyme A [mitochondrion] <-> 3-Hydroxyoctadecenoyl Coenzyme A [cytosol]. Transport of 3-Hydroxyoctadecenoylcoa from Mitochondria into the Cytosol, encoded by DBI. PMID 20511713, 11859412, 16908521, 8001684. acyl coA binding protein is localized in cytosol, nucelus, golgi, E.R., mitochondrial inter memebrane space. In mitochondria its released when the integrity of the organelle is compromised. It has wide role in lipid metabolism, also acts as a coA transporter between different cellular compartments. can transport accumulated acyl coAs from cutosol into mitochondria for beta oxidation or into cytosol for either transport into other compartemnts or for elliciting signalling cascades.
- 5 H2O + 5 NAD+ + 5 CoA + 4 FAD + 11-Octadecenoyl Coenzyme A -> 5 H+ + 5 NADH + 5 Acetyl Coenzyme A + 4 FADH2 + Octanoyl Coenzyme A (N-C8:0 Coenzyme A) in the mitochondrion. Beta Oxidation Fatty Acid (EC 4.2.1.74), encoded by ACADS or ACADM. _5 rounds of beta ox, 1 loss of degree of unsat -> 4 fad oxidized c18:1 -> c8:0 4 step FAO lumped for 2 rounds  also includes EC 1.1.1.35, 1.1.1.211, 1.3.3.6, 4.2.1.17, 4.2.1.74 NJ
- Ubiquinone-10 + Octanoyl Coenzyme A (N-C8:0 Coenzyme A) -> Ubiquinol-10 + (2E)-Octenoyl Coenzyme A in the mitochondrion. Acyl-CoA Oxidase (EC 1.3.3.6), encoded by ACOX3 or ACOX1. PMID 17603022, 1774065, 3597357, 6240978, 7876265.
- H2O + NAD+ + CoA + FAD + Octanoyl Coenzyme A (N-C8:0 Coenzyme A) -> H+ + NADH + Acetyl Coenzyme A + FADH2 + Hexanoyl Coenzyme A (N-C6:0Coenzyme A) in the mitochondrion. Fatty Acid Beta Oxidation (C8->C6), Mitochondrial, encoded by ACADM and ECHS1 and HADH and ACAA2. PMID 20195903, 20490924.
- H2O + NAD+ + CoA + FAD + Hexanoyl Coenzyme A (N-C6:0Coenzyme A) -> H+ + NADH + Acetyl Coenzyme A + FADH2 + Butanoyl Coenzyme A in the mitochondrion. Fatty Acid Beta Oxidation (C6->C4), Mitochondrial, encoded by ACADM and ECHS1 and HADH and ACAA2. PMID 20195903, 20490924.
- Hexanoyl Coenzyme A (N-C6:0Coenzyme A) [mitochondrion] -> Hexanoyl Coenzyme A (N-C6:0Coenzyme A) [cytosol]. Transport of Hexanoyl Coenzyme A (N-C6:0CoA) from Mitochondria into Cytosol, encoded by DBI. PMID 20511713, 11859412, 16908521, 8001684. acyl coA binding protein is localized in cytosol, nucelus, golgi, E.R., mitochondrial inter memebrane space. In mitochondria its released when the integrity of the organelle is compromised. It has wide role in lipid metabolism, also acts as a coA transporter between different cellular compartments. can transport accumulated acyl coAs from cutosol into mitochondria for beta oxidation or into cytosol for either transport into other compartemnts or for elliciting signalling cascades.
- L-Carnitine + Hexanoyl Coenzyme A (N-C6:0Coenzyme A) <-> CoA + Hexanoyl Carnitine in the cytosol. Production of Hexanoylcarnitine, encoded by CPT1A or CPT1B or CPT1C. PMID 8214594, 8496747, 8491807.
- Hexanoyl Carnitine [cytosol] -> Hexanoyl Carnitine [extracellular space]. Transport of Hexanoyl Carnitine into the Extra Cellular Fluid, no gene assigned. elevated in MCAD
- H2O + Hexanoyl Coenzyme A (N-C6:0Coenzyme A) <-> H+ + CoA + Hexanoate (N-C6:0) in the cytosol. Acylcoa Hydrolase, Cytosolic (EC 3.1.2.2), no gene assigned.
- H2O + Hexanoyl Coenzyme A (N-C6:0Coenzyme A) -> H+ + CoA + Caproic Acid in the cytosol. Formation of Hexanoic Acid, no gene assigned. PMID 8371066. 5-OH-hexanoic acid, found in patients urine was considered to arise from the (w-1) oxidation of accumulating hexanoic acid, and a xenobiotic origin was also considered probable.
- Oxygen + H+ + NADPH + Caproic Acid -> H2O + NADP+ + 5-Hydroxyhexanoic Acid in the cytosol. Formation of 5-Hydroxy-Hexanoate, no gene assigned. PMID 8371066. 5-OH-hexanoic acid, found in patients urine was considered to arise from the (w-1) oxidation of accumulating hexanoic acid, and a xenobiotic origin was also considered probable.
- H2O + Hexanoyl Coenzyme A (N-C6:0Coenzyme A) -> H+ + CoA + Hexanoate (N-C6:0) in the mitochondrion. Acyl-Coenzyme A Hydrolase, Mitochondrial, no gene assigned.
- FAD + Hexanoyl Coenzyme A (N-C6:0Coenzyme A) -> FADH2 + Trans-Hex-2-Enoyl Coenzyme A in the mitochondrion. 2-Methyl-Branched-Chain-Enoyl Coenzyme A Reductase (EC 1.3.8.5), encoded by ACADSB. PMID 13295225, 3597357.
- H2O + NAD+ + CoA + Trans-Hex-2-Enoyl Coenzyme A -> H+ + NADH + Acetyl Coenzyme A + Butanoyl Coenzyme A in the mitochondrion. Fatty Acid Beta Oxidation (C6:1->C4:0), Mitochondrial, encoded by ECHS1 and HADH and ACAA2. PMID 20195903, 20490924.
- FAD + Octanoyl Coenzyme A (N-C8:0 Coenzyme A) -> FADH2 + (2E)-Octenoyl Coenzyme A in the mitochondrion. Medium-Chain Acyl Coenzyme A Dehydrogenase (EC 1.3.8.7, 1.3.99.-), encoded by ACADM or ACAD9. PMID 13295225, 3597357.
- H2O + NAD+ + CoA + FAD + 11-Octadecenoyl Coenzyme A -> H+ + NADH + Acetyl Coenzyme A + FADH2 + Palmitoleyl Coenzyme A in the mitochondrion. Fatty Acid Beta Oxidation (C18:1->C16:1), Mitochondrial, encoded by ACADVL and HADHA and HADHB. PMID 20195903, 20490924. mitochondrial beta oxidation
- 4 H2O + 4 NAD+ + 4 CoA + 3 FAD + Palmitoleyl Coenzyme A -> 4 H+ + 4 NADH + 4 Acetyl Coenzyme A + 3 FADH2 + Octanoyl Coenzyme A (N-C8:0 Coenzyme A) in the mitochondrion. Beta Oxidation Fatty Acid (EC 4.2.1.74), encoded by ACADS or ACADM. _4 rounds of beta ox, 1 loss of degree of unsat -> only 3 fad oxidized c16:1 -> c8:0 4 step FAO lumped for 2 rounds  also includes EC 1.1.1.35, 1.1.1.211, 1.3.3.6, 4.2.1.17, 4.2.1.74 NJ
- H2O + NAD+ + CoA + FAD + Palmitoleyl Coenzyme A -> H+ + NADH + Acetyl Coenzyme A + FADH2 + 7-Tetradecenoyl Coenzyme A in the mitochondrion. Fatty Acid Beta Oxidation (C16:1->C14:1), Mitochondrial, encoded by ACADVL and HADHA and HADHB. PMID 20195903, 20490924. mitochondrial beta oxidation
- H2O + NAD+ + CoA + FAD + 7-Tetradecenoyl Coenzyme A -> H+ + NADH + Acetyl Coenzyme A + FADH2 + 5-Dodecenoyl Coenzyme A in the mitochondrion. Fatty Acid Beta Oxidation (C14:1->C12:1), Mitochondrial, encoded by ACADVL and HADHA and HADHB. PMID 20195903, 20490924. mitochondrial beta oxidation
- H2O + NAD+ + CoA + FAD + 5-Dodecenoyl Coenzyme A -> H+ + NADH + Acetyl Coenzyme A + FADH2 + 3-Decenoyl Coenzyme A in the mitochondrion. Fatty Acid Beta Oxidation (C12:1->C10:1), Mitochondrial, encoded by ACADM and ECHS1 and HADH and ACAA2. PMID 20195903, 20490924. mitochondrial beta oxidation
- H2O + FAD + 7-Tetradecenoyl Coenzyme A -> FADH2 + 3-Hydroxy Tetradecenoyl-7 Coenzyme A in the mitochondrion. Fatty Acid Beta Oxidation (C14:1->C14:1Oh), Mitochondrial, encoded by ACADVL and HADHA. PMID 21281499.
- 3-Hydroxy Tetradecenoyl-7 Coenzyme A [mitochondrion] <-> 3-Hydroxy Tetradecenoyl-7 Coenzyme A [cytosol]. Transport of 3-Hydroxytetradecenoyl Coenzyme A from Mitochondria into Cytosol, encoded by DBI. PMID 20511713, 11859412, 16908521, 8001684. acyl coA binding protein is localized in cytosol, nucelus, golgi, E.R., mitochondrial inter memebrane space. In mitochondria its released when the integrity of the organelle is compromised. It has wide role in lipid metabolism, also acts as a coA transporter between different cellular compartments. can transport accumulated acyl coAs from cutosol into mitochondria for beta oxidation or into cytosol for either transport into other compartemnts or for elliciting signalling cascades.
- H2O + FAD + Palmitoleyl Coenzyme A -> FADH2 + 3-Hydroxyhexadecenoyl Coenzyme A in the mitochondrion. Production of 3-Hydroxyhexadecenoylcoa, encoded by ACADVL and HADHA. PMID 9510849.
- 3-Hydroxyhexadecenoyl Coenzyme A [mitochondrion] <-> 3-Hydroxyhexadecenoyl Coenzyme A [cytosol]. Transport of 3-Hydroxyhexadecenoylcoa from Mitochondria into the Cytosol, encoded by DBI. PMID 20511713, 11859412, 16908521, 8001684. acyl coA binding protein is localized in cytosol, nucelus, golgi, E.R., mitochondrial inter memebrane space. In mitochondria its released when the integrity of the organelle is compromised. It has wide role in lipid metabolism, also acts as a coA transporter between different cellular compartments. can transport accumulated acyl coAs from cutosol into mitochondria for beta oxidation or into cytosol for either transport into other compartemnts or for elliciting signalling cascades.
- 6 H2O + 6 NAD+ + 6 CoA + 6 FAD + Myristoyl Coenzyme A -> 6 H+ + 6 NADH + 7 Acetyl Coenzyme A + 6 FADH2 in the mitochondrion. Beta Oxidation of Long Chain Fatty Acid (EC 1.3.99.3), encoded by ACADS or ACADM. PMID 2565344. TV Other enzymes: 1.3.3.6, 4.2.1.74, 4.2.1.17, 1.1.1.35, 1.1.1.211
- NADP+ + Myristoyl Coenzyme A <-> H+ + NADPH + (2E)-Tetradecenoyl Coenzyme A in the mitochondrion. Trans-Tetradec-2-Enoyl Coenzyme A Reductase (EC 1.3.1.38), encoded by PECR or MECR. PMID 12654921.
- H2O + (2E)-Tetradecenoyl Coenzyme A -> (S)-3-Hydroxytetradecanoyl Coenzyme A in the mitochondrion. (S)-3-Hydroxytetradecanoyl Coenzyme A Hydro-Lyase (EC 4.2.1.17), encoded by HADHA and EHHADH and ECHS1. PMID 8012501, 8188243.
- NAD+ + (S)-3-Hydroxytetradecanoyl Coenzyme A -> H+ + NADH + 3-Oxotetradecanoyl Coenzyme A in the mitochondrion. (S)-3-Hydroxytetradecanoyl Coenzyme A:NAD+ Oxidoreductase (EC 1.1.1.35), encoded by HADHA and EHHADH and HADH. PMID 10231530, 10329704, 1550553, 1651711, 7150615, 8188243, 8687463, 9553139.
- CoA + 3-Oxotetradecanoyl Coenzyme A -> Acetyl Coenzyme A + Lauroyl Coenzyme A in the mitochondrion. Lauroyl Coenzyme A:Acetyl Coenzyme A C-Acyltransferase (EC 2.3.1.16), encoded by (ACAA2 and HADHB) or (HADHB and ACAA1). PMID 1121274, 1679347, 3194209, 6378901, 8241273.
- NADP+ + Lauroyl Coenzyme A <-> H+ + NADPH + Trans-Dodec-2-Enoyl Coenzyme A in the mitochondrion. Trans-Dodec-2-Enoyl Coenzyme A Reductase (EC 1.3.1.38), encoded by PECR or MECR. PMID 12654921.
- Trans-Dodec-2-Enoyl Coenzyme A <-> Cis-Dodec-3-Enoyl Coenzyme A in the mitochondrion. Dodecenoyl-Coenzyme A Delta Isomerase (EC 5.3.3.8), encoded by ECI1 or ECI2. PMID 15351645.
- (S)-3-Hydroxydodecanoyl Coenzyme A <-> H2O + Trans-Dodec-2-Enoyl Coenzyme A in the mitochondrion. (S)-3-Hydroxydodecanoyl Coenzyme A Hydro-Lyase (EC 4.2.1.17), encoded by HADHA and EHHADH and ECHS1. PMID 8012501, 8188243.
- Ubiquinone-10 + Lauroyl Coenzyme A -> Ubiquinol-10 + Trans-Dodec-2-Enoyl Coenzyme A in the mitochondrion. Acyl-CoA Oxidase (EC 1.3.3.6), encoded by ACOX3 or ACOX1. PMID 17603022, 1774065, 3597357, 6240978, 7876265.
- H2O + NAD+ + CoA + FAD + Lauroyl Coenzyme A -> H+ + NADH + Acetyl Coenzyme A + FADH2 + Decanoyl Coenzyme A (N-C10:0 Coenzyme A) in the mitochondrion. Fatty Acid Beta Oxidation (C12->C10), Mitochondrial, encoded by ACADM and ECHS1 and HADH and ACAA2. PMID 20195903, 20490924. mitochondrial beta oxidation.
- NADP+ + Decanoyl Coenzyme A (N-C10:0 Coenzyme A) <-> H+ + NADPH + Trans-Dec-2-Enoyl Coenzyme A in the mitochondrion. Trans-Dec-2-Enoyl Coenzyme A Reductase (EC 1.3.1.38), encoded by PECR or MECR. PMID 12654921.
- (S)-3-Hydroxydecanoyl Coenzyme A <-> H2O + Trans-Dec-2-Enoyl Coenzyme A in the mitochondrion. (S)-Hydroxydecanoyl Coenzyme A Hydro-Lyase (EC 4.2.1.17), encoded by HADHA and EHHADH and ECHS1. PMID 8012501, 8188243.
- H2O + NAD+ + CoA + Trans-Dec-2-Enoyl Coenzyme A -> H+ + NADH + Acetyl Coenzyme A + Octanoyl Coenzyme A (N-C8:0 Coenzyme A) in the mitochondrion. Fatty Acid Beta Oxidation (C10:1->C8), Mitochondrial, encoded by ECHS1 and HADH and ACAA2. PMID 20195903, 20490924.
- Ubiquinone-10 + Decanoyl Coenzyme A (N-C10:0 Coenzyme A) -> Ubiquinol-10 + Trans-Dec-2-Enoyl Coenzyme A in the mitochondrion. Acyl-CoA Oxidase (EC 1.3.3.6), encoded by ACOX3 or ACOX1. PMID 17603022, 1774065, 3597357, 6240978, 7876265.
- H2O + FAD + Decanoyl Coenzyme A (N-C10:0 Coenzyme A) -> FADH2 + (S)-3-Hydroxydecanoyl Coenzyme A in the mitochondrion. Fatty Acid Beta Oxidation (C10->Ohc10), Mitochondrial, encoded by ACADM and ECHS1. PMID 1730577, 1912723, 7318031.
- (S)-3-Hydroxydecanoyl Coenzyme A [mitochondrion] <-> (S)-3-Hydroxydecanoyl Coenzyme A [cytosol]. Transport of (S)-3-Hydroxydecanoyl Coenzyme A from Mitochondria into the Cytosol, encoded by DBI. PMID 20511713, 11859412, 16908521, 8001684. acyl coA binding protein is localized in cytosol, nucelus, golgi, E.R., mitochondrial inter memebrane space. In mitochondria its released when the integrity of the organelle is compromised. It has wide role in lipid metabolism, also acts as a coA transporter between different cellular compartments. can transport accumulated acyl coAs from cutosol into mitochondria for beta oxidation or into cytosol for either transport into other compartemnts or for elliciting signalling cascades.
- H2O + NAD+ + CoA + FAD + Decanoyl Coenzyme A (N-C10:0 Coenzyme A) -> H+ + NADH + Acetyl Coenzyme A + FADH2 + Octanoyl Coenzyme A (N-C8:0 Coenzyme A) in the mitochondrion. Fatty Acid Beta Oxidation (C10->C8), Mitochondrial, encoded by ACADM and ECHS1 and HADH and ACAA2. PMID 20195903, 20490924. mitochondrial beta oxidation.
- FAD + Decanoyl Coenzyme A (N-C10:0 Coenzyme A) -> FADH2 + Trans-Dec-2-Enoyl Coenzyme A in the mitochondrion. Medium-Chain Acyl Coenzyme A Dehydrogenase (EC 1.3.8.7, 1.3.99.-), encoded by ACADM or ACAD9. PMID 13295225, 3597357.
- H2O + FAD + Lauroyl Coenzyme A -> FADH2 + (S)-3-Hydroxydodecanoyl Coenzyme A in the mitochondrion. Fatty Acid Beta Oxidation (C12->Ohc12), Mitochondrial, encoded by ACADM and ECHS1. PMID 1730577.
- (S)-3-Hydroxydodecanoyl Coenzyme A [mitochondrion] <-> (S)-3-Hydroxydodecanoyl Coenzyme A [cytosol]. Transport of (S)-3-Hydroxydodecanoyl Coenzyme A from Mitochondria into the Cytosol, encoded by DBI. PMID 20511713, 11859412, 16908521, 8001684. acyl coA binding protein is localized in cytosol, nucelus, golgi, E.R., mitochondrial inter memebrane space. In mitochondria its released when the integrity of the organelle is compromised. It has wide role in lipid metabolism, also acts as a coA transporter between different cellular compartments. can transport accumulated acyl coAs from cutosol into mitochondria for beta oxidation or into cytosol for either transport into other compartemnts or for elliciting signalling cascades.
- FAD + Lauroyl Coenzyme A -> FADH2 + Trans-Dodec-2-Enoyl Coenzyme A in the mitochondrion. Medium-Chain Acyl Coenzyme A Dehydrogenase (EC 1.3.8.7, 1.3.8.8, 1.3.8.9, 1.3.99.-), encoded by ACADVL or ACADL or ACADM or ACAD9. PMID 13295225, 1540149.
- (S)-3-Hydroxytetradecanoyl Coenzyme A [mitochondrion] <-> (S)-3-Hydroxytetradecanoyl Coenzyme A [cytosol]. Transport of (S)-3-Hydroxytetradecanoyl Coenzyme A from Mitochondria into the Cytosol, encoded by DBI. PMID 20511713, 11859412, 16908521, 8001684. acyl coA binding protein is localized in cytosol, nucelus, golgi, E.R., mitochondrial inter memebrane space. In mitochondria its released when the integrity of the organelle is compromised. It has wide role in lipid metabolism, also acts as a coA transporter between different cellular compartments. can transport accumulated acyl coAs from cutosol into mitochondria for beta oxidation or into cytosol for either transport into other compartemnts or for elliciting signalling cascades.
- Ubiquinone-10 + Myristoyl Coenzyme A -> Ubiquinol-10 + (2E)-Tetradecenoyl Coenzyme A in the mitochondrion. Acyl-CoA Oxidase (EC 1.3.3.6), encoded by ACOX3 or ACOX1. PMID 17603022, 1774065, 3597357, 6240978, 7876265.
- H2O + NAD+ + CoA + FAD + Myristoyl Coenzyme A -> H+ + NADH + Acetyl Coenzyme A + FADH2 + Lauroyl Coenzyme A in the mitochondrion. Fatty Acid Beta Oxidation (C14->C12), Mitochondrial, encoded by ACADVL and HADHA and HADHB. PMID 20195903, 20490924. mitochondrial beta oxidation.
- H2O + FAD + Myristoyl Coenzyme A -> FADH2 + (S)-3-Hydroxytetradecanoyl Coenzyme A in the mitochondrion. Fatty Acid Beta Oxidation (C14->C14Oh), Mitochondrial, encoded by ACADVL and HADHA. PMID 11427448.
- FAD + Myristoyl Coenzyme A -> FADH2 + (2E)-Tetradecenoyl Coenzyme A in the mitochondrion. Medium-Chain Acyl Coenzyme A Dehydrogenase (EC 1.3.8.7, 1.3.8.8, 1.3.8.9, 1.3.99.-), encoded by ACADVL or ACADL or ACADM or ACAD9. PMID 13295225, 1540149.
- 9 H2O + 9 NAD+ + 9 CoA + 4 FAD + Eicosa-5,8,11,14,17-All-Cis-Pentaenoyl Coenzyme A -> 9 H+ + 9 NADH + 10 Acetyl Coenzyme A + 4 FADH2 in the mitochondrion. Enoyl Coenzyme A Hydratase (EC 4.2.1.17, 1.1.1.35, 1.1.1.211, 1.3.8.7, 1.3.8.8, 1.3.8.9, 2.3.1.16), encoded by ACAA1 or HSD17B10 or ACADVL or HADHA or ACADL or ACADM or ECHS1 or HADHB or HADH or ACAA2 or ACAD9.
- H2O + NAD+ + CoA + FAD + Stearidonoyl Coenzyme A -> H+ + NADH + Acetyl Coenzyme A + FADH2 + 4,7,10,13-Hexadecatetraenoyl Coenzyme A in the mitochondrion. Fatty Acid Beta Oxidation (C18:4->C16:4), Mitochondrial, encoded by ACADVL and HADHA and HADHB. PMID 20195903, 20490924.
- FAD + 4,7,10,13-Hexadecatetraenoyl Coenzyme A -> FADH2 + 2,4,7,10,13-Hexadecapentaenoyl Coenzyme A in the mitochondrion. Fatty Acid Beta Oxidation (C16:4->C16:5), Mitochondrial, encoded by ACADVL. acyl coA dehydrogenase
- H+ + NADPH + 2,4,7,10,13-Hexadecapentaenoyl Coenzyme A -> NADP+ + 3,7,10,13-Hexadecatetraenoyl Coenzyme A in the mitochondrion. Fatty Acid Beta Oxidation (C16:5->C16:4), Mitochondrial, encoded by DECR1. PMID 7818482. 2,4-dienoyl coA reductase
- 3,7,10,13-Hexadecatetraenoyl Coenzyme A -> 2,7,10,13-Hexadecatetraenoyl Coenzyme A in the mitochondrion. Isomerization (C16:4), Mitochondrial, encoded by ECI1. cis-delta3->trans-delta2 isomerase
- H2O + NAD+ + CoA + 2,7,10,13-Hexadecatetraenoyl Coenzyme A -> H+ + NADH + Acetyl Coenzyme A + 5,8,11-Tetradecatrienoyl Coenzyme A in the mitochondrion. Fatty Acid Beta Oxidation (C16:4->C14:3), Mitochondrial, encoded by HADHA and HADHB. PMID 20195903, 20490924. beta oxidation
- H2O + NAD+ + CoA + FAD + 5,8,11-Tetradecatrienoyl Coenzyme A -> H+ + NADH + Acetyl Coenzyme A + FADH2 + 3,6,9-Dodecatrienoyl Coenzyme A in the mitochondrion. Fatty Acid Beta Oxidation (C14:3->C12:3), Mitochondrial, encoded by ACADVL and HADHA and HADHB. PMID 20195903, 20490924.
- 3,6,9-Dodecatrienoyl Coenzyme A -> 2,6,9-Dodecatrienoyl Coenzyme A in the mitochondrion. Isomerization (C12:3), Mitochondrial, encoded by ECI1. cis-delta3->trans-delta2 isomerase
- H2O + NAD+ + CoA + 2,6,9-Dodecatrienoyl Coenzyme A -> H+ + NADH + Acetyl Coenzyme A + 4,7-Decadienoyl Coenzyme A in the mitochondrion. Fatty Acid Beta Oxidation (C12:3->C10:2), Mitochondrial, encoded by ECHS1 and HADH and ACAA2. PMID 20195903, 20490924.
- FAD + 4,7-Decadienoyl Coenzyme A -> FADH2 + 2,4,7-Decatrienoyl Coenzyme A in the mitochondrion. Fatty Acid Beta Oxidation (C10:2->C10:3), Mitochondrial, encoded by ACADM. PMID 15337167.
- H+ + NADPH + 2,4,7-Decatrienoyl Coenzyme A -> NADP+ + 3,7-Decadienoyl Coenzyme A in the mitochondrion. Fatty Acid Beta Oxidation (C10:3->C10:2), Mitochondrial, encoded by DECR1. PMID 7818482. 2,4-dienoyl coA reductase
- 3,7-Decadienoyl Coenzyme A -> 2,7-Decadienoyl Coenzyme A in the mitochondrion. Isomerization (C10:2), Mitochondrial, encoded by ECI1. cis-delta3->trans-delta2 isomerase
- H2O + NAD+ + CoA + 2,7-Decadienoyl Coenzyme A -> H+ + NADH + Acetyl Coenzyme A + 5-Octenoyl Coenzyme A in the mitochondrion. Fatty Acid Beta Oxidation (C10:2->C8:1), Mitochondrial, encoded by ECHS1 and HADH and ACAA2. PMID 20195903, 20490924.
- H2O + NAD+ + CoA + FAD + 5-Octenoyl Coenzyme A -> H+ + NADH + Acetyl Coenzyme A + FADH2 + 3-Hexenoyl Coenzyme A in the mitochondrion. Fatty Acid Beta Oxidation (C8:1->C6:1), Mitochondrial, encoded by ACADM and ECHS1 and HADH and ACAA2. PMID 20195903, 20490924.
- 3-Hexenoyl Coenzyme A -> Trans-Hex-2-Enoyl Coenzyme A in the mitochondrion. Isomerization (C6:1), Mitochondrial, encoded by ECI1. cis-delta3->trans-delta2 isomerase
- 8 H2O + 8 NAD+ + 8 CoA + 4 FAD + Stearidonoyl Coenzyme A -> 8 H+ + 8 NADH + 9 Acetyl Coenzyme A + 4 FADH2 in the mitochondrion. Enoyl Coenzyme A Hydratase (EC 4.2.1.17, 1.1.1.35, 1.1.1.211, 1.3.8.7, 1.3.8.8, 1.3.8.9, 2.3.1.16), encoded by ACAA1 or HSD17B10 or ACADVL or HADHA or ACADL or ACADM or ECHS1 or HADHB or HADH or ACAA2 or ACAD9.
- 6 H2O + 6 NAD+ + 6 CoA + 6 FAD + Pentadecanoyl Coenzyme A -> 6 H+ + 6 NADH + 6 Acetyl Coenzyme A + Propanoyl Coenzyme A + 6 FADH2 in the mitochondrion. Beta Oxidation of Long Chain Fatty Acid (Odd Chain) (EC 1.3.99.3), encoded by ACADS or ACADM. PMID 2565344. by extension from even chain lumped FAO - should double-check stoich in future NJ
- CoA + 3-Oxo-(2S)-Methylisocapryloyl Coenzyme A <-> Propanoyl Coenzyme A + 4-Methyl-Pentanoyl Coenzyme A in the mitochondrion. Acetyl Coenzyme A C-Acyltransferase (EC 2.3.1.16), encoded by ACAA2 or HADHB or HADHA. PMID 10407780, 9469587, 9819701.
- FAD + 4-Methyl-Pentanoyl Coenzyme A <-> FADH2 + 4-Methyl-Trans-2-Pentenoyl Coenzyme A in the mitochondrion. RE3186M (EC 1.3.99.3), encoded by ACADM or ACADL or ACADSB. PMID 10407780, 9469587, 9819701.
- H2O + 4-Methyl-Trans-2-Pentenoyl Coenzyme A <-> 3(S)-Hydroxy-4-Methyl-Pentanoyl Coenzyme A in the mitochondrion. Enoyl Coenzyme A Hydratase (EC 4.2.1.17), encoded by ECHS1 or HADHA or EHHADH or HADHB. PMID 10407780, 9469587, 9819701.
- NAD+ + 3(S)-Hydroxy-4-Methyl-Pentanoyl Coenzyme A <-> H+ + NADH + 3-Oxo-4-Methyl-Pentanoyl Coenzyme A in the mitochondrion. 3-Hydroxyacyl Coenzyme A Dehydrogenase (EC 1.1.1.35), encoded by HADHA or HSD17B4 or EHHADH or HADH or HSD17B10 or HADHB. PMID 10407780, 9469587, 9819701.
- H2O + NAD+ + CoA + FAD + Pentadecanoyl Coenzyme A -> H+ + NADH + Acetyl Coenzyme A + FADH2 + Tridecanoyl Coenzyme A in the mitochondrion. Fatty Acid Beta Oxidation (C15->C13), Mitochondrial, encoded by ACADVL and HADHA and HADHB. mitochondrial beta oxidation of odd chain fatty acids.
- H2O + NAD+ + CoA + FAD + Tridecanoyl Coenzyme A -> H+ + NADH + Acetyl Coenzyme A + FADH2 + Undecanoyl Coenzyme A in the mitochondrion. Fatty Acid Beta Oxidation (C13->C11), Mitochondrial, encoded by ACADVL and HADHA and HADHB. mitochondrial beta oxidation of odd chain fatty acids.
- H2O + NAD+ + CoA + FAD + Undecanoyl Coenzyme A -> H+ + NADH + Acetyl Coenzyme A + FADH2 + Nonanoyl Coenzyme A in the mitochondrion. Fatty Acid Beta Oxidation (C11->C9), Mitochondrial, encoded by ACADM and ECHS1 and HADH and ACAA2. mitochondrial beta oxidation of odd chain fatty acids.
- H2O + NAD+ + CoA + FAD + Nonanoyl Coenzyme A -> H+ + NADH + Acetyl Coenzyme A + FADH2 + Heptanoyl Coenzyme A in the mitochondrion. Fatty Acid Beta Oxidation (C9->C7), Mitochondrial, encoded by ACADM and ECHS1 and HADH and ACAA2. mitochondrial beta oxidation of odd chain fatty acids.
- H2O + NAD+ + CoA + FAD + Heptanoyl Coenzyme A -> H+ + NADH + Acetyl Coenzyme A + FADH2 + Pentanoyl Coenzyme A in the mitochondrion. Fatty Acid Beta Oxidation (C7->C5), Mitochondrial, encoded by ACADM and ECHS1 and HADH and ACAA2. mitochondrial beta oxidation of odd chain fatty acids.
- H2O + NAD+ + CoA + FAD + Pentanoyl Coenzyme A -> H+ + NADH + Acetyl Coenzyme A + Propanoyl Coenzyme A + FADH2 in the mitochondrion. Fatty Acid Beta Oxidation (C5->C3), Mitochondrial, encoded by ACADS and ECHS1 and HADH and ACAA2. mitochondrial beta oxidation of odd chain fatty acids.
- FAD + Pentadecanoyl Coenzyme A -> FADH2 + (2E)-Pentadecenoyl Coenzyme A in the mitochondrion. Medium-Chain Acyl Coenzyme A Dehydrogenase (EC 1.3.8.7, 1.3.8.8, 1.3.8.9, 1.3.99.-), encoded by ACADVL or ACADL or ACADM or ACAD9.
- H2O + (2E)-Pentadecenoyl Coenzyme A -> 3-Hydroxypentadecanoyl Coenzyme A in the mitochondrion. Enoyl Coenzyme A Hydratase (EC 4.2.1.17), encoded by HADHA or ECHS1.
- NAD+ + 3-Hydroxypentadecanoyl Coenzyme A -> H+ + NADH + 3-Oxopentadecanoyl Coenzyme A in the mitochondrion. 3-Hydroxyacyl Coenzyme A Dehydrogenase (EC 1.1.1.35, 1.1.1.211), encoded by HSD17B10 or HADHA or HADH.
- CoA + 3-Oxopentadecanoyl Coenzyme A -> Acetyl Coenzyme A + Tridecanoyl Coenzyme A in the mitochondrion. Acetyl Coenzyme A C-Acyltransferase (EC 2.3.1.16, 1.1.1.211), encoded by HADHA or HADHB or ACAA2.
- FAD + Tridecanoyl Coenzyme A -> FADH2 + (2E)-Tridecenoyl Coenzyme A in the mitochondrion. Medium-Chain Acyl Coenzyme A Dehydrogenase (EC 1.3.8.7, 1.3.8.8, 1.3.8.9, 1.3.99.-), encoded by ACADVL or ACADL or ACADM or ACAD9.
- H2O + (2E)-Tridecenoyl Coenzyme A -> 3-Hydroxytridecanoyl Coenzyme A in the mitochondrion. Enoyl Coenzyme A Hydratase (EC 4.2.1.17), encoded by HADHA or ECHS1.
- NAD+ + 3-Hydroxytridecanoyl Coenzyme A -> H+ + NADH + 3-Oxotridecanoyl Coenzyme A in the mitochondrion. 3-Hydroxyacyl Coenzyme A Dehydrogenase (EC 1.1.1.35, 1.1.1.211), encoded by HSD17B10 or HADHA or HADH.
- CoA + 3-Oxotridecanoyl Coenzyme A -> Acetyl Coenzyme A + Undecanoyl Coenzyme A in the mitochondrion. Acetyl Coenzyme A C-Acyltransferase (EC 2.3.1.16, 1.1.1.211), encoded by HADHA or HADHB or ACAA2.
- FAD + Undecanoyl Coenzyme A -> FADH2 + (2E)-Undecenoyl Coenzyme A in the mitochondrion. Medium-Chain Acyl Coenzyme A Dehydrogenase (EC 1.3.8.7, 1.3.99.-), encoded by ACADM or ACAD9.
- H2O + (2E)-Undecenoyl Coenzyme A -> 3-Hydroxyundecanoyl Coenzyme A in the mitochondrion. Enoyl Coenzyme A Hydratase (EC 4.2.1.17), encoded by HADHA or ECHS1.
- NAD+ + 3-Hydroxyundecanoyl Coenzyme A -> H+ + NADH + 3-Oxoundecanoyl Coenzyme A in the mitochondrion. 3-Hydroxyacyl Coenzyme A Dehydrogenase (EC 1.1.1.35, 1.1.1.211), encoded by HSD17B10 or HADHA or HADH.